Organism: Homo sapiens
Category: Metabolic

Steps:
1. NADH + Dihydroxyacetone phosphate + Hydrogen Ion => NAD + Glycerol 3-phosphate; catalysed by Glycerol-3-phosphate dehydrogenase [NAD(+)], cytoplasmic (GPD1)
2. Dihomo-gamma-Linolenoyl-CoA + Glycerol 3-phosphate => Coenzyme A + LPA(20:3(8Z,11Z,14Z)/0:0); catalysed by Glycerol-3-phosphate acyltransferase 1, mitochondrial (GPAM)
3. Arachidonyl-CoA + LPA(20:3(8Z,11Z,14Z)/0:0) => Coenzyme A + PA(20:3(8Z,11Z,14Z)/20:4(5Z,8Z,11Z,14Z)); catalysed by 1-acyl-sn-glycerol-3-phosphate acyltransferase alpha (AGPAT1)
4. PA(20:3(8Z,11Z,14Z)/20:4(5Z,8Z,11Z,14Z)) + Water => DG(20:3(8Z,11Z,14Z)/20:4(5Z,8Z,11Z,14Z)/0:0) + Phosphate; catalysed by Phosphatidate phosphatase LPIN1 (LPIN1)
5. DG(20:3(8Z,11Z,14Z)/20:4(5Z,8Z,11Z,14Z)/0:0) + Arachidonyl-CoA => Coenzyme A + TG(20:3(8Z,11Z,14Z)/20:4(5Z,8Z,11Z,14Z)/20:4(5Z,8Z,11Z,14Z)); catalysed by Diacylglycerol O-acyltransferase 1 (DGAT1)

Linked pathways:
Glycolysis via Dihydroxyacetone phosphate

Proteins:
Glycerol-3-phosphate acyltransferase 1, mitochondrial (GPAM, Q9HCL2); Glycerol-3-phosphate dehydrogenase [NAD(+)], cytoplasmic (GPD1, P21695); 1-acyl-sn-glycerol-3-phosphate acyltransferase alpha (AGPAT1, Q99943); Diacylglycerol O-acyltransferase 1 (DGAT1, O75907); Phosphatidate phosphatase LPIN1 (LPIN1, Q14693)

Metabolites:
Arachidonyl-CoA; Coenzyme A; DG(20:3(8Z,11Z,14Z)/20:4(5Z,8Z,11Z,14Z)/0:0); Dihomo-gamma-Linolenoyl-CoA; Dihydroxyacetone phosphate; Glycerol 3-phosphate; Hydrogen Ion; LPA(20:3(8Z,11Z,14Z)/0:0); NAD; NADH; PA(20:3(8Z,11Z,14Z)/20:4(5Z,8Z,11Z,14Z)); Phosphate; TG(20:3(8Z,11Z,14Z)/20:4(5Z,8Z,11Z,14Z)/20:4(5Z,8Z,11Z,14Z)); Water

Summary:
A triglyceride (TG, triacylglycerol, TAG, or triacylglyceride) is an ester derived from glycerol and three fatty acids. Triglycerides are the main constituents of body fat in humans and other animals, as well as vegetable fat. They are also present in the blood to enable the bidirectional transference of adipose fat and blood glucose from the liver, and are a major component of human skin oils. (Wikipedia) De novo biosynthesis of triglycerides is also known as the phosphatidic acid pathway, and it is mainly associated with the liver and adipose tissue. All membrane-localized enzymes are coloured dark green in the image. First, dihydroxyacetone phosphate (or glycerone phosphate) from glycolysis is used by the cytosolic enzyme glycerol-3-phosphate dehydrogenase [NAD(+)] to synthesize sn-glycerol 3-phosphate. Second, the mitochondrial outer membrane enzyme glycerol-3-phosphate acyltransferase esterifies an acyl-group to the sn-1 position of sn-glycerol 3-phosphate to form 1-acyl-sn-glycerol 3-phosphate (lysophosphatidic acid or LPA). The next three steps are localized to the endoplasmic reticulum membrane. The enzyme 1-acyl-sn-glycerol-3-phosphate acyltransferase converts LPA into phosphatidic acid (1,2-diacyl-sn-glycerol 3-phosphate) by esterifying an acyl-group to the sn-2 position of the glycerol backbone. Next, magnesium-dependent phosphatidate phosphatase catalyzes the conversion of phosphatidic acid into diacylglycerol. Last, the enzyme diacylglycerol O-acyltransferase synthesizes triacylglycerol from diacylglycerol and a fatty acyl-CoA.

References:
PMID 18238778, PMID 21873652, PMID 16214399, PMID 8944226, PMID 24549054, PMID 7772607, PMID 14702039, PMID 17974005

Pathway: De Novo Triacylglycerol Biosynthesis TG(20:3(8Z,11Z,14Z)/20:4(5Z,8Z,11Z,14Z)/20:4(5Z,8Z,11Z,14Z)) (SMP0035134, PW036036)